AGORA2 Bifidobacterium breve NCFB 2258: Histidine metabolism
Organism: Bifidobacterium breve NCFB 2258
10 reactions and 10 genes.

reaction | equation | compartment | EC | gene rule | PMID
ATPPRT: ATP phosphoribosyltransferase | ATP + 5-Phospho-alpha-D-ribose 1-diphosphate → Diphosphate + 1-(5-Phosphoribosyl)-ATP | cytosol | 2.4.2.17 | B2258_RS05065 | -
PRATPP: phosphoribosyl-ATP pyrophosphatase | H2O + 1-(5-Phosphoribosyl)-ATP → H+ + Diphosphate + 1-(5-Phosphoribosyl)-AMP | cytosol | 3.6.1.31 | B2258_RS05350 and B2258_RS05070 | -
PRAMPC: phosphoribosyl-AMP cyclohydrolase | H2O + 1-(5-Phosphoribosyl)-AMP → 1-(5-Phosphoribosyl)-5-[(5-phosphoribosylamino)methylideneamino]imidazole-4-carboxamide | cytosol | 3.5.4.19 | B2258_RS05070 and B2258_RS05350 | -
PRMICI: 1-(5-phosphoribosyl)-5-[(5-phosphoribosylamino)methylideneamino)imidazole-4-carboxamide isomerase | 1-(5-Phosphoribosyl)-5-[(5-phosphoribosylamino)methylideneamino]imidazole-4-carboxamide ⇌ 5-[(5-phospho-1-deoxyribulos-1-ylamino)methylideneamino]-1-(5-phosphoribosyl)imidazole-4-carboxamide | cytosol | 5.3.1.16 | B2258_RS06290 | -
IG3PS: Imidazole-glycerol-3-phosphate synthase | L-glutamine + 5-[(5-phospho-1-deoxyribulos-1-ylamino)methylideneamino]-1-(5-phosphoribosyl)imidazole-4-carboxamide → 5-Amino-1-(5-Phospho-D-ribosyl)imidazole-4-carboxamide + D-erythro-1-(Imidazol-4-yl)glycerol 3-phosphate + L-glutamate + H+ | cytosol | 2.4.2.- | B2258_RS05355 and B2258_RS06295 | -
IGPDH: imidazoleglycerol-phosphate dehydratase | D-erythro-1-(Imidazol-4-yl)glycerol 3-phosphate → H2O + 3-(Imidazol-4-yl)-2-oxopropyl phosphate | cytosol | 4.2.1.19 | B2258_RS06305 | -
HSTPTr: Histidinol-phosphate aminotransferase (EC 2.6.1.9) | 2-Oxoglutarate + L-Histidinol phosphate ⇌ L-glutamate + 3-(Imidazol-4-yl)-2-oxopropyl phosphate | cytosol | 2.6.1.9 | B2258_RS06310 and unknown gene | -
HISTDOX: L-histidinol:NAD+ oxidoreductase | L-Histidinol + NAD+ ⇌ H+ + L-Histidinal + NADH | cytosol | - | B2258_RS06315 | -
HISTLOX: L-histidinal:NAD+ oxidoreductase | H2O + L-Histidinal + NAD+ → 2 H+ + L-histidine + NADH | cytosol | - | B2258_RS06315 | -
IMACTD: Imidazole Acetaldeyde Dehydrogenase | H2O + imidazole-4-acetaldehyde + NAD+ → 2 H+ + imidazol-4-ylacetate + NADH | cytosol | 1.2.1.3 | B2258_RS02690 | -